A KEGG organism pathway
Organism: Niallia taxi (Prokaryotes > Bacteria > Bacilli > Niallia)
Genes are placed on KEGG's reference pathway by orthology. The organism may not use every step.

Reaction sequence 1
(1) Acetyl-[acyl-carrier protein] + Malonyl-[acyl-carrier protein] => Acetoacetyl-[acp]. Acetyl-[acyl-carrier protein] + Malonyl-[acyl-carrier protein] <=> Acetoacetyl-[acp] + CO2 + Acyl-carrier protein (R04355, EC 2.3.1.179). Catalysed by 3-oxoacyl-[acyl-carrier-protein] synthase II: fabF (NQZ71_09950), fabF (NQZ71_17420).
(2) Acetoacetyl-[acp] => (3R)-3-Hydroxybutanoyl-[acyl-carrier protein]. (3R)-3-Hydroxybutanoyl-[acyl-carrier protein] + NADP+ <=> Acetoacetyl-[acp] + NADPH + H+ (R04533, EC 1.1.1.100). Catalysed by 3-oxoacyl-[acyl-carrier protein] reductase: NQZ71_05320, NQZ71_11480, NQZ71_11485, NQZ71_14540, fabG (NQZ71_15070), NQZ71_21460, NQZ71_21865.
(3) (3R)-3-Hydroxybutanoyl-[acyl-carrier protein] => But-2-enoyl-[acyl-carrier protein]. (3R)-3-Hydroxybutanoyl-[acyl-carrier protein] <=> But-2-enoyl-[acyl-carrier protein] + H2O (R04428, EC 4.2.1.59). Catalysed by 3-hydroxyacyl-[acyl-carrier-protein] dehydratase: fabZ (NQZ71_03575), fabZ (NQZ71_11550).
(4) But-2-enoyl-[acyl-carrier protein] => Butyryl-[acp]. Butyryl-[acp] + NAD+ <=> But-2-enoyl-[acyl-carrier protein] + NADH + H+ (R04429, EC 1.3.1.9). Catalysed by enoyl-[acyl-carrier protein] reductase I: fabI (NQZ71_17130), fabI (NQZ71_17250). Alternatively: Butyryl-[acp] + NADP+ <=> But-2-enoyl-[acyl-carrier protein] + NADPH + H+ (R04430, EC 1.3.1.10, 1.3.1.104). Catalysed by enoyl-[acyl-carrier protein] reductase I: fabI; enoyl-[acyl-carrier protein] reductase III: fabL (NQZ71_18495).
(5) Butyryl-[acp] + Malonyl-[acyl-carrier protein] => 3-Oxohexanoyl-[acp]. Butyryl-[acp] + Malonyl-[acyl-carrier protein] <=> 3-Oxohexanoyl-[acp] + CO2 + Acyl-carrier protein (R04952, EC 2.3.1.179). Catalysed by 3-oxoacyl-[acyl-carrier-protein] synthase II: fabF.
(6) 3-Oxohexanoyl-[acp] => (3R)-3-Hydroxyhexanoyl-[acyl-carrier protein]. (3R)-3-Hydroxyhexanoyl-[acyl-carrier protein] + NADP+ <=> 3-Oxohexanoyl-[acp] + NADPH + H+ (R04953, EC 1.1.1.100). Catalysed by 3-oxoacyl-[acyl-carrier protein] reductase: NQZ71_05320, NQZ71_11480, NQZ71_11485, NQZ71_14540, fabG, NQZ71_21460, NQZ71_21865.
(7) (3R)-3-Hydroxyhexanoyl-[acyl-carrier protein] => trans-Hex-2-enoyl-[acp]. (3R)-3-Hydroxyhexanoyl-[acyl-carrier protein] <=> trans-Hex-2-enoyl-[acp] + H2O (R04954, EC 4.2.1.59). Catalysed by 3-hydroxyacyl-[acyl-carrier-protein] dehydratase: fabZ.
(8) trans-Hex-2-enoyl-[acp] => Hexanoyl-[acp]. Hexanoyl-[acp] + NAD+ <=> trans-Hex-2-enoyl-[acp] + NADH + H+ (R04955, EC 1.3.1.9). Catalysed by enoyl-[acyl-carrier protein] reductase I: fabI. Alternatively: Hexanoyl-[acp] + NADP+ <=> trans-Hex-2-enoyl-[acp] + NADPH + H+ (R04956, EC 1.3.1.10, 1.3.1.104). Catalysed by enoyl-[acyl-carrier protein] reductase I: fabI; enoyl-[acyl-carrier protein] reductase III: fabL.
(9) Hexanoyl-[acp] + Malonyl-[acyl-carrier protein] => 3-Oxooctanoyl-[acp]. Hexanoyl-[acp] + Malonyl-[acyl-carrier protein] <=> 3-Oxooctanoyl-[acp] + CO2 + Acyl-carrier protein (R04957, EC 2.3.1.179). Catalysed by 3-oxoacyl-[acyl-carrier-protein] synthase II: fabF.
(10) 3-Oxooctanoyl-[acp] => (3R)-3-Hydroxyoctanoyl-[acyl-carrier protein]. (3R)-3-Hydroxyoctanoyl-[acyl-carrier protein] + NADP+ <=> 3-Oxooctanoyl-[acp] + NADPH + H+ (R04536, EC 1.1.1.100). Catalysed by 3-oxoacyl-[acyl-carrier protein] reductase: NQZ71_05320, NQZ71_11480, NQZ71_11485, NQZ71_14540, fabG, NQZ71_21460, NQZ71_21865.
(11) (3R)-3-Hydroxyoctanoyl-[acyl-carrier protein] => trans-Oct-2-enoyl-[acp]. (3R)-3-Hydroxyoctanoyl-[acyl-carrier protein] <=> trans-Oct-2-enoyl-[acp] + H2O (R04537, EC 4.2.1.59). Catalysed by 3-hydroxyacyl-[acyl-carrier-protein] dehydratase: fabZ.
(12) trans-Oct-2-enoyl-[acp] => Octanoyl-[acp]. Octanoyl-[acp] + NAD+ <=> trans-Oct-2-enoyl-[acp] + NADH + H+ (R04958, EC 1.3.1.9). Catalysed by enoyl-[acyl-carrier protein] reductase I: fabI. Alternatively: Octanoyl-[acp] + NADP+ <=> trans-Oct-2-enoyl-[acp] + NADPH + H+ (R04959, EC 1.3.1.10, 1.3.1.104). Catalysed by enoyl-[acyl-carrier protein] reductase I: fabI; enoyl-[acyl-carrier protein] reductase III: fabL.
(13) Octanoyl-[acp] + Malonyl-[acyl-carrier protein] => 3-Oxodecanoyl-[acp]. Octanoyl-[acp] + Malonyl-[acyl-carrier protein] <=> 3-Oxodecanoyl-[acp] + CO2 + Acyl-carrier protein (R04960, EC 2.3.1.179). Catalysed by 3-oxoacyl-[acyl-carrier-protein] synthase II: fabF.
(14) 3-Oxodecanoyl-[acp] => (3R)-3-Hydroxydecanoyl-[acyl-carrier protein]. (3R)-3-Hydroxydecanoyl-[acyl-carrier protein] + NADP+ <=> 3-Oxodecanoyl-[acp] + NADPH (R04534, EC 1.1.1.100). Catalysed by 3-oxoacyl-[acyl-carrier protein] reductase: NQZ71_05320, NQZ71_11480, NQZ71_11485, NQZ71_14540, fabG, NQZ71_21460, NQZ71_21865.
(15) (3R)-3-Hydroxydecanoyl-[acyl-carrier protein] => trans-Dec-2-enoyl-[acp]. (3R)-3-Hydroxydecanoyl-[acyl-carrier protein] <=> trans-Dec-2-enoyl-[acp] + H2O (R04535, EC 4.2.1.59). Catalysed by 3-hydroxyacyl-[acyl-carrier-protein] dehydratase: fabZ.
(16) trans-Dec-2-enoyl-[acp] => Decanoyl-[acp]. Decanoyl-[acp] + NAD+ <=> trans-Dec-2-enoyl-[acp] + NADH + H+ (R04961, EC 1.3.1.9). Catalysed by enoyl-[acyl-carrier protein] reductase I: fabI. Alternatively: Decanoyl-[acp] + NADP+ <=> trans-Dec-2-enoyl-[acp] + NADPH + H+ (R04962, EC 1.3.1.10, 1.3.1.104). Catalysed by enoyl-[acyl-carrier protein] reductase I: fabI; enoyl-[acyl-carrier protein] reductase III: fabL.
(17) Decanoyl-[acp] + Malonyl-[acyl-carrier protein] => 3-Oxododecanoyl-[acp]. Decanoyl-[acp] + Malonyl-[acyl-carrier protein] <=> 3-Oxododecanoyl-[acp] + CO2 + Acyl-carrier protein (R04963, EC 2.3.1.179). Catalysed by 3-oxoacyl-[acyl-carrier-protein] synthase II: fabF.
(18) 3-Oxododecanoyl-[acp] => (3R)-3-Hydroxydodecanoyl-[acyl-carrier protein]. (3R)-3-Hydroxydodecanoyl-[acyl-carrier protein] + NADP+ <=> 3-Oxododecanoyl-[acp] + NADPH + H+ (R04964, EC 1.1.1.100). Catalysed by 3-oxoacyl-[acyl-carrier protein] reductase: NQZ71_05320, NQZ71_11480, NQZ71_11485, NQZ71_14540, fabG, NQZ71_21460, NQZ71_21865.
(19) (3R)-3-Hydroxydodecanoyl-[acyl-carrier protein] => trans-Dodec-2-enoyl-[acp]. (3R)-3-Hydroxydodecanoyl-[acyl-carrier protein] <=> trans-Dodec-2-enoyl-[acp] + H2O (R04965, EC 4.2.1.59). Catalysed by 3-hydroxyacyl-[acyl-carrier-protein] dehydratase: fabZ.
(20) trans-Dodec-2-enoyl-[acp] => Dodecanoyl-[acyl-carrier protein]. Dodecanoyl-[acyl-carrier protein] + NAD+ <=> trans-Dodec-2-enoyl-[acp] + NADH + H+ (R04724, EC 1.3.1.9). Catalysed by enoyl-[acyl-carrier protein] reductase I: fabI. Alternatively: Dodecanoyl-[acyl-carrier protein] + NADP+ <=> trans-Dodec-2-enoyl-[acp] + NADPH + H+ (R04725, EC 1.3.1.10, 1.3.1.104). Catalysed by enoyl-[acyl-carrier protein] reductase I: fabI; enoyl-[acyl-carrier protein] reductase III: fabL.
(21) Dodecanoyl-[acyl-carrier protein] + Malonyl-[acyl-carrier protein] => 3-Oxotetradecanoyl-[acp]. Dodecanoyl-[acyl-carrier protein] + Malonyl-[acyl-carrier protein] <=> 3-Oxotetradecanoyl-[acp] + CO2 + Acyl-carrier protein (R04726, EC 2.3.1.179). Catalysed by 3-oxoacyl-[acyl-carrier-protein] synthase II: fabF.
(22) 3-Oxotetradecanoyl-[acp] => (3R)-3-Hydroxytetradecanoyl-[acyl-carrier protein]. (3R)-3-Hydroxytetradecanoyl-[acyl-carrier protein] + NADP+ <=> 3-Oxotetradecanoyl-[acp] + NADPH + H+ (R04566, EC 1.1.1.100). Catalysed by 3-oxoacyl-[acyl-carrier protein] reductase: NQZ71_05320, NQZ71_11480, NQZ71_11485, NQZ71_14540, fabG, NQZ71_21460, NQZ71_21865.
(23) (3R)-3-Hydroxytetradecanoyl-[acyl-carrier protein] => trans-Tetradec-2-enoyl-[acp]. (3R)-3-Hydroxytetradecanoyl-[acyl-carrier protein] <=> trans-Tetradec-2-enoyl-[acp] + H2O (R04568, EC 4.2.1.59). Catalysed by 3-hydroxyacyl-[acyl-carrier-protein] dehydratase: fabZ.
(24) trans-Tetradec-2-enoyl-[acp] => Tetradecanoyl-[acp]. Tetradecanoyl-[acp] + NAD+ <=> trans-Tetradec-2-enoyl-[acp] + NADH + H+ (R04966, EC 1.3.1.9). Catalysed by enoyl-[acyl-carrier protein] reductase I: fabI. Alternatively: Tetradecanoyl-[acp] + NADP+ <=> trans-Tetradec-2-enoyl-[acp] + NADPH + H+ (R04967, EC 1.3.1.10, 1.3.1.104). Catalysed by enoyl-[acyl-carrier protein] reductase I: fabI; enoyl-[acyl-carrier protein] reductase III: fabL.
(25) Tetradecanoyl-[acp] + Malonyl-[acyl-carrier protein] => 3-Oxohexadecanoyl-[acp]. Tetradecanoyl-[acp] + Malonyl-[acyl-carrier protein] <=> 3-Oxohexadecanoyl-[acp] + CO2 + Acyl-carrier protein (R04968, EC 2.3.1.179). Catalysed by 3-oxoacyl-[acyl-carrier-protein] synthase II: fabF.
(26) 3-Oxohexadecanoyl-[acp] => (3R)-3-Hydroxypalmitoyl-[acyl-carrier protein]. (3R)-3-Hydroxypalmitoyl-[acyl-carrier protein] + NADP+ <=> 3-Oxohexadecanoyl-[acp] + NADPH + H+ (R04543, EC 1.1.1.100). Catalysed by 3-oxoacyl-[acyl-carrier protein] reductase: NQZ71_05320, NQZ71_11480, NQZ71_11485, NQZ71_14540, fabG, NQZ71_21460, NQZ71_21865.
(27) (3R)-3-Hydroxypalmitoyl-[acyl-carrier protein] => trans-Hexadec-2-enoyl-[acp]. (3R)-3-Hydroxypalmitoyl-[acyl-carrier protein] <=> trans-Hexadec-2-enoyl-[acp] + H2O (R04544, EC 4.2.1.59). Catalysed by 3-hydroxyacyl-[acyl-carrier-protein] dehydratase: fabZ.
(28) trans-Hexadec-2-enoyl-[acp] => Hexadecanoyl-[acp]. Hexadecanoyl-[acp] + NAD+ <=> trans-Hexadec-2-enoyl-[acp] + NADH + H+ (R04969, EC 1.3.1.9). Catalysed by enoyl-[acyl-carrier protein] reductase I: fabI. Alternatively: Hexadecanoyl-[acp] + NADP+ <=> trans-Hexadec-2-enoyl-[acp] + NADPH + H+ (R04970, EC 1.3.1.10, 1.3.1.104). Catalysed by enoyl-[acyl-carrier protein] reductase I: fabI; enoyl-[acyl-carrier protein] reductase III: fabL.

Reaction sequence 2 (genes listed for only part of it)
(1) Acetyl-CoA => Malonyl-CoA. ATP + Acetyl-CoA + HCO3- <=> ADP + Orthophosphate + Malonyl-CoA (R00742, EC 6.4.1.2). Catalysed by acetyl-CoA carboxylase, biotin carboxylase subunit: accC (NQZ71_08690); acetyl-CoA carboxylase carboxyl transferase subunit alpha: accA (NQZ71_07000); acetyl-CoA carboxylase carboxyl transferase subunit beta: accD (NQZ71_06995); acetyl-CoA carboxylase biotin carboxyl carrier protein: accB (NQZ71_08685).
(2) Malonyl-CoA => Malonyl-[acyl-carrier protein]. Malonyl-CoA + Acyl-carrier protein <=> CoA + Malonyl-[acyl-carrier protein] (R01626, EC 2.3.1.39). Catalysed by [acyl-carrier-protein] S-malonyltransferase: fabD (NQZ71_15075), fabD (NQZ71_25045).
(3) From the substrate of step 1: Acetyl-CoA => Acetyl-[acyl-carrier protein]. Reaction R01624. No gene is listed for this step.
(4) Acetyl-[acyl-carrier protein] + Malonyl-[acyl-carrier protein] => Acetoacetyl-[acp]. Reaction R04355 (fabF), as in step 1 of reaction sequence 1.
Alternative to steps 3-4: Acetyl-CoA + Malonyl-[acyl-carrier protein] => Acetoacetyl-[acp]. Acetyl-CoA + Malonyl-[acyl-carrier protein] <=> Acetoacetyl-[acp] + CoA + CO2 (R10707, EC 2.3.1.180). Catalysed by 3-oxoacyl-[acyl-carrier-protein] synthase III: NQZ71_10175, NQZ71_17425.

Further reactions
(S)-3-Hydroxyhexadecanoyl-CoA <=> 3-Oxopalmitoyl-CoA. (S)-3-Hydroxyhexadecanoyl-CoA + NAD+ <=> 3-Oxopalmitoyl-CoA + NADH + H+ (R04737, EC 1.1.1.35). Catalysed by 3-hydroxyacyl-CoA dehydrogenase: NQZ71_22440; 3-hydroxyacyl-CoA dehydrogenase: NQZ71_05775.
(S)-3-Hydroxytetradecanoyl-CoA <=> 3-Oxotetradecanoyl-CoA. (S)-3-Hydroxytetradecanoyl-CoA + NAD+ <=> 3-Oxotetradecanoyl-CoA + NADH (R04739, EC 1.1.1.35). Catalysed by 3-hydroxyacyl-CoA dehydrogenase: NQZ71_22440; 3-hydroxyacyl-CoA dehydrogenase: NQZ71_05775.
(S)-3-Hydroxydodecanoyl-CoA <=> 3-Oxododecanoyl-CoA. (S)-3-Hydroxydodecanoyl-CoA + NAD+ <=> 3-Oxododecanoyl-CoA + NADH + H+ (R04741, EC 1.1.1.35). Catalysed by 3-hydroxyacyl-CoA dehydrogenase: NQZ71_22440; 3-hydroxyacyl-CoA dehydrogenase: NQZ71_05775.
(S)-Hydroxydecanoyl-CoA <=> 3-Oxodecanoyl-CoA. (S)-Hydroxydecanoyl-CoA + NAD+ <=> 3-Oxodecanoyl-CoA + NADH + H+ (R04743, EC 1.1.1.35). Catalysed by 3-hydroxyacyl-CoA dehydrogenase: NQZ71_22440; 3-hydroxyacyl-CoA dehydrogenase: NQZ71_05775.
(S)-3-Hydroxyoctanoyl-CoA <=> 3-Oxooctanoyl-CoA. (S)-3-Hydroxyoctanoyl-CoA + NAD+ <=> 3-Oxooctanoyl-CoA + NADH + H+ (R04745, EC 1.1.1.35). Catalysed by 3-hydroxyacyl-CoA dehydrogenase: NQZ71_22440; 3-hydroxyacyl-CoA dehydrogenase: NQZ71_05775.
(S)-Hydroxyhexanoyl-CoA <=> 3-Oxohexanoyl-CoA. (S)-Hydroxyhexanoyl-CoA + NAD+ <=> 3-Oxohexanoyl-CoA + NADH + H+ (R04748, EC 1.1.1.35). Catalysed by 3-hydroxyacyl-CoA dehydrogenase: NQZ71_22440; 3-hydroxyacyl-CoA dehydrogenase: NQZ71_05775.
(S)-3-Hydroxybutanoyl-CoA <=> Acetoacetyl-CoA. (S)-3-Hydroxybutanoyl-CoA + NAD+ <=> Acetoacetyl-CoA + NADH + H+ (R01975, EC 1.1.1.35). Catalysed by 3-hydroxyacyl-CoA dehydrogenase: NQZ71_22440; 3-hydroxyacyl-CoA dehydrogenase: NQZ71_05775.
Hexadecanoic acid => Palmitoyl-CoA. ATP + Hexadecanoic acid + CoA <=> AMP + Palmitoyl-CoA + Diphosphate (R01280, EC 6.2.1.3). Catalysed by long-chain-fatty-acid---CoA ligase: NQZ71_07200.
Hexadecanoyl-[acp] => 3-Oxostearoyl-[acp]. Hexadecanoyl-[acp] + Malonyl-[acyl-carrier protein] <=> 3-Oxostearoyl-[acp] + Acyl-carrier protein + CO2 (R07762, EC 2.3.1.179). Catalysed by 3-oxoacyl-[acyl-carrier-protein] synthase II: fabF.
3-Oxostearoyl-[acp] => (3R)-3-Hydroxyoctadecanoyl-[acyl-carrier protein]. 3-Oxostearoyl-[acp] + NADPH + H+ <=> (3R)-3-Hydroxyoctadecanoyl-[acyl-carrier protein] + NADP+ (R07763, EC 1.1.1.100). Catalysed by 3-oxoacyl-[acyl-carrier protein] reductase: NQZ71_05320, NQZ71_11480, NQZ71_11485, NQZ71_14540, fabG, NQZ71_21460, NQZ71_21865.
(3R)-3-Hydroxyoctadecanoyl-[acyl-carrier protein] => (2E)-Octadecenoyl-[acp]. (3R)-3-Hydroxyoctadecanoyl-[acyl-carrier protein] <=> (2E)-Octadecenoyl-[acp] + H2O (R07764, EC 2.3.1.-, 4.2.1.-). Catalysed by 3-hydroxyacyl-[acyl-carrier-protein] dehydratase: fabZ.
(2E)-Octadecenoyl-[acp] => Octadecanoyl-[acyl-carrier protein]. (2E)-Octadecenoyl-[acp] + NADH + H+ <=> Octadecanoyl-[acyl-carrier protein] + NAD+ (R07765, EC 1.3.1.9). Catalysed by enoyl-[acyl-carrier protein] reductase I: fabI.

This pathway is Fatty acid metabolism - Niallia taxi.
KEGG pathway ntx01212
Class: Pathway map

Modules complete in this genome
beta-Oxidation, acyl-CoA synthesis (M00086)
Fatty acid biosynthesis, initiation (M00082)
Fatty acid biosynthesis, elongation (M00083)
